# Biosynthesis of secondary metabolites - Cronobacter turicensis (part 1 of 3)
KEGG pathway ctu01110
Organism: Cronobacter turicensis (Prokaryotes > Bacteria > Enterobacteria > Cronobacter)
Genes are placed on KEGG's reference pathway by orthology. The organism may not use every step.
Class: Pathway map

[Heme biosynthesis, plants and bacteria, glutamate => heme (module M00121, complete in this genome)]
Step 1: L-Glutamate <=> L-Glutamyl-tRNA(Glu). tRNA(Glu) + L-Glutamate + ATP <=> L-Glutamyl-tRNA(Glu) + Diphosphate + AMP (R05578, EC 6.1.1.17). Catalysed by glutamyl-tRNA synthetase: gltX (CTU_30050).
Step 2: L-Glutamyl-tRNA(Glu) <=> (S)-4-Amino-5-oxopentanoate. L-Glutamyl-tRNA(Glu) + NADPH + H+ <=> (S)-4-Amino-5-oxopentanoate + tRNA(Glu) + NADP+ (R04109, EC 1.2.1.70). Catalysed by glutamyl-tRNA reductase: hemA (CTU_24240).
Step 3: (S)-4-Amino-5-oxopentanoate <=> 5-Aminolevulinate. 5-Aminolevulinate <=> (S)-4-Amino-5-oxopentanoate (R02272, EC 5.4.3.8). Catalysed by glutamate-1-semialdehyde 2,1-aminomutase: hemL (CTU_07850).
Step 4: 5-Aminolevulinate <=> Porphobilinogen. 2 5-Aminolevulinate <=> Porphobilinogen + 2 H2O (R00036, EC 4.2.1.24). Catalysed by porphobilinogen synthase: hemB (CTU_09440).
Step 5: Porphobilinogen <=> Hydroxymethylbilane. 4 Porphobilinogen + H2O <=> Hydroxymethylbilane + 4 Ammonia (R00084, EC 2.5.1.61). Catalysed by hydroxymethylbilane synthase: hemC (CTU_02370).
Step 6: Hydroxymethylbilane <=> Uroporphyrinogen III. Hydroxymethylbilane <=> Uroporphyrinogen III + H2O (R03165, EC 4.2.1.75). Catalysed by uroporphyrinogen-III synthase: hemD (CTU_02360).
Step 7: Uroporphyrinogen III <=> Coproporphyrinogen III. Uroporphyrinogen III <=> Coproporphyrinogen III + 4 CO2 (R03197, EC 4.1.1.37). Catalysed by uroporphyrinogen decarboxylase: hemE (CTU_03080).
Step 8: Coproporphyrinogen III <=> Protoporphyrinogen IX. Coproporphyrinogen III + Oxygen <=> Protoporphyrinogen IX + 2 CO2 + 2 H2O (R03220, EC 1.3.3.3). Catalysed by coproporphyrinogen III oxidase: hemF (CTU_30290). Alternatively: Coproporphyrinogen III + 2 S-Adenosyl-L-methionine <=> Protoporphyrinogen IX + 2 CO2 + 2 L-Methionine + 2 5'-Deoxyadenosine (R06895, EC 1.3.98.3). Catalysed by oxygen-independent coproporphyrinogen III oxidase: hemN (CTU_41880).
Step 9: Protoporphyrinogen IX <=> Protoporphyrin. Protoporphyrinogen IX + 3 Quinone <=> Protoporphyrin + 3 Hydroquinone (R09489, EC 1.3.5.3). Catalysed by menaquinone-dependent protoporphyrinogen oxidase: hemG (CTU_02810).
Step 10: Protoporphyrin <=> Heme. Protoporphyrin + Fe2+ <=> Heme + 2 H+ (R00310, EC 4.98.1.1). Catalysed by protoporphyrin/coproporphyrin ferrochelatase: hemH (CTU_10850).

[Valine/isoleucine biosynthesis, pyruvate => valine / 2-oxobutanoate => isoleucine (module M00019, complete in this genome)]
Step 1: Pyruvate <=> (S)-2-Acetolactate. (S)-2-Acetolactate + CO2 <=> 2 Pyruvate (R00226, EC 2.2.1.6). Catalysed by acetolactate synthase I/II/III large subunit: ilvG (CTU_02070), ilvI (CTU_07110), budB (CTU_29870); acetolactate synthase I/III small subunit: ilvH (CTU_07120); acetolactate synthase II small subunit: ilvM (CTU_02080).
Step 2: (S)-2-Acetolactate <=> 3-Hydroxy-3-methyl-2-oxobutanoic acid (R05071, EC 1.1.1.86). Catalysed by ketol-acid reductoisomerase: ilvC (CTU_02130).
Step 3: 3-Hydroxy-3-methyl-2-oxobutanoic acid <=> (R)-2,3-Dihydroxy-3-methylbutanoate. (R)-2,3-Dihydroxy-3-methylbutanoate + NADP+ <=> 3-Hydroxy-3-methyl-2-oxobutanoic acid + NADPH + H+ (R04440, EC 1.1.1.86). Catalysed by ketol-acid reductoisomerase: ilvC.
- Alternative to steps 2-3: (S)-2-Acetolactate => (R)-2,3-Dihydroxy-3-methylbutanoate. (R)-2,3-Dihydroxy-3-methylbutanoate + NADP+ <=> (S)-2-Acetolactate + NADPH + H+ (R04439, EC 1.1.1.86). Catalysed by ketol-acid reductoisomerase: ilvC.
Step 4: (R)-2,3-Dihydroxy-3-methylbutanoate <=> 3-Methyl-2-oxobutanoic acid. (R)-2,3-Dihydroxy-3-methylbutanoate <=> 3-Methyl-2-oxobutanoic acid + H2O (R04441, EC 4.2.1.9). Catalysed by dihydroxy-acid dehydratase: ilvD (CTU_02100), ilvD (CTU_06580).
Step 5: 3-Methyl-2-oxobutanoic acid <=> L-Valine. L-Valine + 2-Oxoglutarate <=> 3-Methyl-2-oxobutanoic acid + L-Glutamate (R01214, EC 2.6.1.42). Catalysed by branched-chain amino acid aminotransferase: ilvE (CTU_02090).
Step 6: New starting compound: 2-Oxobutanoate <=> (S)-2-Aceto-2-hydroxybutanoate. Pyruvate + 2-Oxobutanoate <=> (S)-2-Aceto-2-hydroxybutanoate + CO2 (R08648, EC 2.2.1.6). Catalysed by acetolactate synthase I/II/III large subunit: ilvG, ilvI, budB; acetolactate synthase I/III small subunit: ilvH; acetolactate synthase II small subunit: ilvM.
Step 7: (S)-2-Aceto-2-hydroxybutanoate <=> (R)-3-Hydroxy-3-methyl-2-oxopentanoate (R05069, EC 1.1.1.86). Catalysed by ketol-acid reductoisomerase: ilvC.
Step 8: (R)-3-Hydroxy-3-methyl-2-oxopentanoate <=> (R)-2,3-Dihydroxy-3-methylpentanoate. (R)-2,3-Dihydroxy-3-methylpentanoate + NADP+ <=> (R)-3-Hydroxy-3-methyl-2-oxopentanoate + NADPH + H+ (R05068, EC 1.1.1.86). Catalysed by ketol-acid reductoisomerase: ilvC.
Step 9: (R)-2,3-Dihydroxy-3-methylpentanoate <=> (S)-3-Methyl-2-oxopentanoic acid. (R)-2,3-Dihydroxy-3-methylpentanoate <=> (S)-3-Methyl-2-oxopentanoic acid + H2O (R05070, EC 4.2.1.9). Catalysed by dihydroxy-acid dehydratase: ilvD.
Step 10: (S)-3-Methyl-2-oxopentanoic acid <=> L-Isoleucine. L-Isoleucine + 2-Oxoglutarate <=> (S)-3-Methyl-2-oxopentanoic acid + L-Glutamate (R02199, EC 2.6.1.42). Catalysed by branched-chain amino acid aminotransferase: ilvE.

[Histidine biosynthesis, PRPP => histidine (module M00026, complete in this genome)]
Step 1: 5-Phospho-alpha-D-ribose 1-diphosphate <=> 1-(5-Phospho-D-ribosyl)-ATP. 1-(5-Phospho-D-ribosyl)-ATP + Diphosphate <=> ATP + 5-Phospho-alpha-D-ribose 1-diphosphate (R01071, EC 2.4.2.17). Catalysed by ATP phosphoribosyltransferase: hisG (CTU_27160).
Step 2: 1-(5-Phospho-D-ribosyl)-ATP <=> Phosphoribosyl-AMP. 1-(5-Phospho-D-ribosyl)-ATP + H2O <=> Phosphoribosyl-AMP + Diphosphate (R04035, EC 3.6.1.31). Catalysed by phosphoribosyl-AMP cyclohydrolase / phosphoribosyl-ATP pyrophosphohydrolase: hisI (CTU_27230).
Step 3: Phosphoribosyl-AMP <=> 5-(5-Phospho-D-ribosylaminoformimino)-1-(5-phosphoribosyl)-imidazole-4-carboxamide. Phosphoribosyl-AMP + H2O <=> 5-(5-Phospho-D-ribosylaminoformimino)-1-(5-phosphoribosyl)-imidazole-4-carboxamide (R04037, EC 3.5.4.19). Catalysed by phosphoribosyl-AMP cyclohydrolase / phosphoribosyl-ATP pyrophosphohydrolase: hisI.
Step 4: 5-(5-Phospho-D-ribosylaminoformimino)-1-(5-phosphoribosyl)-imidazole-4-carboxamide <=> N-(5'-Phospho-D-1'-ribulosylformimino)-5-amino-1-(5''-phospho-D-ribosyl)-4-imidazolecarboxamide (R04640, EC 5.3.1.16). Catalysed by phosphoribosylformimino-5-aminoimidazole carboxamide ribotide isomerase: hisA (CTU_27210).
Step 5: N-(5'-Phospho-D-1'-ribulosylformimino)-5-amino-1-(5''-phospho-D-ribosyl)-4-imidazolecarboxamide <=> D-erythro-1-(Imidazol-4-yl)glycerol 3-phosphate. N-(5'-Phospho-D-1'-ribulosylformimino)-5-amino-1-(5''-phospho-D-ribosyl)-4-imidazolecarboxamide + L-Glutamine <=> D-erythro-1-(Imidazol-4-yl)glycerol 3-phosphate + 1-(5'-Phosphoribosyl)-5-amino-4-imidazolecarboxamide + L-Glutamate (R04558, EC 4.3.2.10). Catalysed by imidazole glycerol-phosphate synthase subunit HisF: hisF (CTU_27220); imidazole glycerol-phosphate synthase subunit HisH: hisH (CTU_27200).
Step 6: D-erythro-1-(Imidazol-4-yl)glycerol 3-phosphate <=> 3-(Imidazol-4-yl)-2-oxopropyl phosphate. D-erythro-1-(Imidazol-4-yl)glycerol 3-phosphate <=> 3-(Imidazol-4-yl)-2-oxopropyl phosphate + H2O (R03457, EC 4.2.1.19). Catalysed by imidazoleglycerol-phosphate dehydratase / histidinol-phosphatase: hisB (CTU_27190).
Step 7: 3-(Imidazol-4-yl)-2-oxopropyl phosphate <=> L-Histidinol phosphate. L-Histidinol phosphate + 2-Oxoglutarate <=> 3-(Imidazol-4-yl)-2-oxopropyl phosphate + L-Glutamate (R03243, EC 2.6.1.9). Catalysed by histidinol-phosphate aminotransferase: hisC (CTU_27180).
Step 8: L-Histidinol phosphate <=> L-Histidinol. L-Histidinol phosphate + H2O <=> L-Histidinol + Orthophosphate (R03013, EC 3.1.3.15). Catalysed by imidazoleglycerol-phosphate dehydratase / histidinol-phosphatase: hisB.
Step 9: L-Histidinol <=> L-Histidinal. L-Histidinol + NAD+ <=> L-Histidinal + NADH + H+ (R03012, EC 1.1.1.23). Catalysed by histidinol dehydrogenase: hisD (CTU_27170).
Step 10: L-Histidinal <=> L-Histidine. L-Histidinal + H2O + NAD+ <=> L-Histidine + NADH + H+ (R01163, EC 1.1.1.23). Catalysed by histidinol dehydrogenase: hisD.

[Riboflavin biosynthesis, plants and bacteria, GTP => riboflavin/FMN/FAD (module M00125, complete in this genome)]
Step 1: GTP <=> 2,5-Diamino-6-(5-phospho-D-ribosylamino)pyrimidin-4(3H)-one. GTP + 4 H2O <=> Formate + 2,5-Diamino-6-(5-phospho-D-ribosylamino)pyrimidin-4(3H)-one + 2 Orthophosphate (R00425, EC 3.5.4.25). Catalysed by GTP cyclohydrolase II: ribA (CTU_23440).
Step 2: 2,5-Diamino-6-(5-phospho-D-ribosylamino)pyrimidin-4(3H)-one <=> 5-Amino-6-(5'-phosphoribosylamino)uracil. 2,5-Diamino-6-(5-phospho-D-ribosylamino)pyrimidin-4(3H)-one + H2O <=> 5-Amino-6-(5'-phosphoribosylamino)uracil + Ammonia (R03459, EC 3.5.4.26). Catalysed by diaminohydroxyphosphoribosylaminopyrimidine deaminase / 5-amino-6-(5-phosphoribosylamino)uracil reductase: ribD (CTU_09910).
Step 3: 5-Amino-6-(5'-phosphoribosylamino)uracil <=> 5-Amino-6-(5'-phospho-D-ribitylamino)uracil. 5-Amino-6-(5'-phospho-D-ribitylamino)uracil + NADP+ <=> 5-Amino-6-(5'-phosphoribosylamino)uracil + NADPH + H+ (R03458, EC 1.1.1.193). Catalysed by diaminohydroxyphosphoribosylaminopyrimidine deaminase / 5-amino-6-(5-phosphoribosylamino)uracil reductase: ribD.
Step 4: 5-Amino-6-(5'-phospho-D-ribitylamino)uracil <=> 5-Amino-6-(1-D-ribitylamino)uracil. 5-Amino-6-(5'-phospho-D-ribitylamino)uracil + H2O <=> 5-Amino-6-(1-D-ribitylamino)uracil + Orthophosphate (R07280, EC 3.1.3.104). Catalysed by FMN hydrolase / 5-amino-6-(5-phospho-D-ribitylamino)uracil phosphatase: ybjI (CTU_14460); FMN hydrolase / 5-amino-6-(5-phospho-D-ribitylamino)uracil phosphatase: yigB (CTU_02440).
Step 5: New starting compound: D-Ribulose 5-phosphate <=> L-3,4-Dihydroxybutan-2-one 4-phosphate. D-Ribulose 5-phosphate <=> L-3,4-Dihydroxybutan-2-one 4-phosphate + Formate (R07281, EC 4.1.99.12). Catalysed by 3,4-dihydroxy 2-butanone 4-phosphate synthase: ribB (CTU_35180).
Step 6: 5-Amino-6-(1-D-ribitylamino)uracil + L-3,4-Dihydroxybutan-2-one 4-phosphate <=> 6,7-Dimethyl-8-(D-ribityl)lumazine. 5-Amino-6-(1-D-ribitylamino)uracil + L-3,4-Dihydroxybutan-2-one 4-phosphate <=> 6,7-Dimethyl-8-(D-ribityl)lumazine + 2 H2O + Orthophosphate (R04457, EC 2.5.1.78). Catalysed by 6,7-dimethyl-8-ribityllumazine synthase: ribH (CTU_09920).
Step 7: 6,7-Dimethyl-8-(D-ribityl)lumazine <=> Riboflavin. 2 6,7-Dimethyl-8-(D-ribityl)lumazine <=> Riboflavin + 5-Amino-6-(1-D-ribitylamino)uracil (R00066, EC 2.5.1.9). Catalysed by riboflavin synthase: ribE (CTU_19690).
Step 8: Riboflavin <=> FMN. ATP + Riboflavin <=> ADP + FMN (R00549, EC 2.7.1.26). Catalysed by riboflavin kinase / FMN adenylyltransferase: ribF (CTU_06510).
Step 9: FMN <=> FAD. ATP + FMN <=> Diphosphate + FAD (R00161, EC 2.7.7.2). Catalysed by riboflavin kinase / FMN adenylyltransferase: ribF.

[Menaquinone biosynthesis, chorismate (+ polyprenyl-PP) => menaquinol (module M00116, complete in this genome)]
Step 1: Chorismate <=> Isochorismate (R01717, EC 5.4.4.2). Catalysed by isochorismate synthase: entC (CTU_30470); menaquinone-specific isochorismate synthase: menF (CTU_28970).
Step 2: Isochorismate <=> 2-Succinyl-5-enolpyruvyl-6-hydroxy-3-cyclohexene-1-carboxylate. Isochorismate + 2-Oxoglutarate <=> 2-Succinyl-5-enolpyruvyl-6-hydroxy-3-cyclohexene-1-carboxylate + CO2 (R08165, EC 2.2.1.9). Catalysed by 2-succinyl-5-enolpyruvyl-6-hydroxy-3-cyclohexene-1-carboxylate synthase: menD (CTU_28960).
Step 3: 2-Succinyl-5-enolpyruvyl-6-hydroxy-3-cyclohexene-1-carboxylate <=> (1R,6R)-6-Hydroxy-2-succinylcyclohexa-2,4-diene-1-carboxylate. 2-Succinyl-5-enolpyruvyl-6-hydroxy-3-cyclohexene-1-carboxylate <=> (1R,6R)-6-Hydroxy-2-succinylcyclohexa-2,4-diene-1-carboxylate + Pyruvate (R08166, EC 4.2.99.20). Catalysed by 2-succinyl-6-hydroxy-2,4-cyclohexadiene-1-carboxylate synthase: menH (CTU_28950).
Step 4: (1R,6R)-6-Hydroxy-2-succinylcyclohexa-2,4-diene-1-carboxylate <=> 2-Succinylbenzoate. 2-Succinylbenzoate + H2O <=> (1R,6R)-6-Hydroxy-2-succinylcyclohexa-2,4-diene-1-carboxylate (R04031, EC 4.2.1.113). Catalysed by o-succinylbenzoate synthase: menC (CTU_28930).
Step 5: 2-Succinylbenzoate <=> 2-Succinylbenzoyl-CoA. ATP + 2-Succinylbenzoate + CoA <=> AMP + Diphosphate + 2-Succinylbenzoyl-CoA (R04030, EC 6.2.1.26). Catalysed by o-succinylbenzoate---CoA ligase: menE (CTU_28920).
Step 6: 2-Succinylbenzoyl-CoA <=> 1,4-Dihydroxy-2-naphthoyl-CoA. 2-Succinylbenzoyl-CoA <=> 1,4-Dihydroxy-2-naphthoyl-CoA + H2O (R07263, EC 4.1.3.36). Catalysed by naphthoate synthase: menB (CTU_28940).
Step 7: 1,4-Dihydroxy-2-naphthoyl-CoA <=> 1,4-Dihydroxy-2-naphthoate. 1,4-Dihydroxy-2-naphthoyl-CoA + H2O <=> 1,4-Dihydroxy-2-naphthoate + CoA (R07262, EC 3.1.2.28). Catalysed by 1,4-dihydroxy-2-naphthoyl-CoA hydrolase: ydiI (CTU_18690).
Step 8: 1,4-Dihydroxy-2-naphthoate + all-trans-Polyprenyl diphosphate <=> Demethylmenaquinol. all-trans-Polyprenyl diphosphate + 1,4-Dihydroxy-2-naphthoate <=> Demethylmenaquinol + Diphosphate + CO2 (R10757, EC 2.5.1.74). Catalysed by 1,4-dihydroxy-2-naphthoate polyprenyltransferase: menA (CTU_01720).
Step 9: Demethylmenaquinol <=> Menaquinol. Demethylmenaquinol + S-Adenosyl-L-methionine <=> Menaquinol + S-Adenosyl-L-homocysteine (R09736, EC 2.1.1.163). Catalysed by demethylmenaquinone methyltransferase / 2-methoxy-6-polyprenyl-1,4-benzoquinol methylase: ubiE (CTU_02640).

[C5 isoprenoid biosynthesis, non-mevalonate pathway (module M00096, complete in this genome)]
Step 1: D-Glyceraldehyde 3-phosphate + Pyruvate <=> 1-Deoxy-D-xylulose 5-phosphate. Pyruvate + D-Glyceraldehyde 3-phosphate <=> 1-Deoxy-D-xylulose 5-phosphate + CO2 (R05636, EC 2.2.1.7). Catalysed by 1-deoxy-D-xylulose-5-phosphate synthase: dxs (CTU_09960).
Step 2: 1-Deoxy-D-xylulose 5-phosphate <=> 2-C-Methyl-D-erythritol 4-phosphate. 2-C-Methyl-D-erythritol 4-phosphate + NADP+ <=> 1-Deoxy-D-xylulose 5-phosphate + NADPH + H+ (R05688, EC 1.1.1.267). Catalysed by 1-deoxy-D-xylulose-5-phosphate reductoisomerase: dxr (CTU_08010).
Step 3: 2-C-Methyl-D-erythritol 4-phosphate <=> 4-(Cytidine 5'-diphospho)-2-C-methyl-D-erythritol. 2-C-Methyl-D-erythritol 4-phosphate + CTP <=> 4-(Cytidine 5'-diphospho)-2-C-methyl-D-erythritol + Diphosphate (R05633, EC 2.7.7.60). Catalysed by 2-C-methyl-D-erythritol 4-phosphate cytidylyltransferase: ispD (CTU_33210).
Step 4: 4-(Cytidine 5'-diphospho)-2-C-methyl-D-erythritol <=> 2-Phospho-4-(cytidine 5'-diphospho)-2-C-methyl-D-erythritol. 4-(Cytidine 5'-diphospho)-2-C-methyl-D-erythritol + ATP <=> 2-Phospho-4-(cytidine 5'-diphospho)-2-C-methyl-D-erythritol + ADP (R05634, EC 2.7.1.148). Catalysed by 4-diphosphocytidyl-2-C-methyl-D-erythritol kinase: ispE (CTU_24260).
Step 5: 2-Phospho-4-(cytidine 5'-diphospho)-2-C-methyl-D-erythritol <=> 2-C-Methyl-D-erythritol 2,4-cyclodiphosphate. 2-Phospho-4-(cytidine 5'-diphospho)-2-C-methyl-D-erythritol <=> 2-C-Methyl-D-erythritol 2,4-cyclodiphosphate + CMP (R05637, EC 4.6.1.12). Catalysed by 2-C-methyl-D-erythritol 2,4-cyclodiphosphate synthase: ispF (CTU_33200).
Step 6: 2-C-Methyl-D-erythritol 2,4-cyclodiphosphate <=> 1-Hydroxy-2-methyl-2-butenyl 4-diphosphate. 2-C-Methyl-D-erythritol 2,4-cyclodiphosphate + 2 Reduced ferredoxin <=> 1-Hydroxy-2-methyl-2-butenyl 4-diphosphate + H2O + 2 Oxidized ferredoxin (R08689, EC 1.17.7.1). Catalysed by (E)-4-hydroxy-3-methylbut-2-enyl-diphosphate synthase: ispG (CTU_31090). Alternatively: 1-Hydroxy-2-methyl-2-butenyl 4-diphosphate + H2O + Oxidized flavodoxin <=> 2-C-Methyl-D-erythritol 2,4-cyclodiphosphate + Reduced flavodoxin (R10859, EC 1.17.7.3). Catalysed by (E)-4-hydroxy-3-methylbut-2-enyl-diphosphate synthase: ispG.
Step 7: 1-Hydroxy-2-methyl-2-butenyl 4-diphosphate <=> Isopentenyl diphosphate. 1-Hydroxy-2-methyl-2-butenyl 4-diphosphate + 2 Reduced ferredoxin + 2 H+ <=> Isopentenyl diphosphate + 2 Oxidized ferredoxin + H2O (R05884, EC 1.17.7.4). Catalysed by 4-hydroxy-3-methylbut-2-en-1-yl diphosphate reductase: ispH (CTU_06550).
Step 8: Isopentenyl diphosphate <=> Dimethylallyl diphosphate (R01123, EC 5.3.3.2). Catalysed by isopentenyl-diphosphate Delta-isomerase: fni (CTU_35400).

[Siroheme biosynthesis, glutamyl-tRNA => siroheme (module M00846, complete in this genome)]
Step 1: L-Glutamyl-tRNA(Glu) <=> (S)-4-Amino-5-oxopentanoate. Reaction R04109 (hemA), as in step 2 of module M00121.
Step 2: (S)-4-Amino-5-oxopentanoate <=> 5-Aminolevulinate. Reaction R02272 (hemL), as in step 3 of module M00121.
Step 3: 5-Aminolevulinate <=> Porphobilinogen. Reaction R00036 (hemB), as in step 4 of module M00121.
Step 4: Porphobilinogen <=> Hydroxymethylbilane. Reaction R00084 (hemC), as in step 5 of module M00121.
Step 5: Hydroxymethylbilane <=> Uroporphyrinogen III. Reaction R03165 (hemD), as in step 6 of module M00121.
Step 6: Uroporphyrinogen III <=> Precorrin 2. 2 S-Adenosyl-L-methionine + Uroporphyrinogen III <=> 2 S-Adenosyl-L-homocysteine + Precorrin 2 (R03194, EC 2.1.1.107). Catalysed by uroporphyrin-III C-methyltransferase / precorrin-2 dehydrogenase / sirohydrochlorin ferrochelatase: cysG1 (CTU_33260), cysG2 (CTU_38860); uroporphyrin-III C-methyltransferase: hemX (CTU_02350).
Step 7: Precorrin 2 <=> Sirohydrochlorin. Precorrin 2 + NAD+ <=> Sirohydrochlorin + NADH + H+ (R03947, EC 1.3.1.76). Catalysed by uroporphyrin-III C-methyltransferase / precorrin-2 dehydrogenase / sirohydrochlorin ferrochelatase: cysG1, cysG2.
Step 8: Sirohydrochlorin <=> Siroheme. Siroheme + 2 H+ <=> Fe2+ + Sirohydrochlorin (R02864, EC 4.99.1.4). Catalysed by uroporphyrin-III C-methyltransferase / precorrin-2 dehydrogenase / sirohydrochlorin ferrochelatase: cysG1, cysG2.

[Shikimate pathway, phosphoenolpyruvate + erythrose-4P => chorismate (module M00022, complete in this genome)]
Step 1: Phosphoenolpyruvate + D-Erythrose 4-phosphate <=> 2-Dehydro-3-deoxy-D-arabino-heptonate 7-phosphate. Phosphoenolpyruvate + D-Erythrose 4-phosphate + H2O <=> 2-Dehydro-3-deoxy-D-arabino-heptonate 7-phosphate + Orthophosphate (R01826, EC 2.5.1.54). Catalysed by 3-deoxy-7-phosphoheptulonate synthase: aroG (CTU_13540), aroH (CTU_18610), aroF (CTU_31900).
Step 2: 2-Dehydro-3-deoxy-D-arabino-heptonate 7-phosphate <=> 3-Dehydroquinate. 2-Dehydro-3-deoxy-D-arabino-heptonate 7-phosphate <=> 3-Dehydroquinate + Orthophosphate (R03083, EC 4.2.3.4). Catalysed by 3-dehydroquinate synthase: aroB (CTU_38980).
Step 3: 3-Dehydroquinate <=> 3-Dehydroshikimate. 3-Dehydroquinate <=> 3-Dehydroshikimate + H2O (R03084, EC 4.2.1.10). Catalysed by 3-dehydroquinate dehydratase II: aroQ (CTU_03340).
Step 4: 3-Dehydroshikimate <=> Shikimate. Shikimate + NADP+ <=> 3-Dehydroshikimate + NADPH + H+ (R02413, EC 1.1.1.25). Catalysed by shikimate dehydrogenase: aroE (CTU_38090).
Step 5: Shikimate <=> Shikimate 3-phosphate. ATP + Shikimate <=> ADP + Shikimate 3-phosphate (R02412, EC 2.7.1.71). Catalysed by shikimate kinase: aroL (CTU_09660), aroK (CTU_38990).
Step 6: Shikimate 3-phosphate <=> 5-O-(1-Carboxyvinyl)-3-phosphoshikimate. Phosphoenolpyruvate + Shikimate 3-phosphate <=> Orthophosphate + 5-O-(1-Carboxyvinyl)-3-phosphoshikimate (R03460, EC 2.5.1.19). Catalysed by 3-phosphoshikimate 1-carboxyvinyltransferase: aroA (CTU_15140).
Step 7: 5-O-(1-Carboxyvinyl)-3-phosphoshikimate <=> Chorismate. 5-O-(1-Carboxyvinyl)-3-phosphoshikimate <=> Chorismate + Orthophosphate (R01714, EC 4.2.3.5). Catalysed by chorismate synthase: aroC (CTU_29580).

[Glyoxylate cycle (module M00012, complete in this genome)]
Step 1: Acetyl-CoA + Oxaloacetate <=> Citrate. Citrate + CoA <=> Acetyl-CoA + H2O + Oxaloacetate (R00351, EC 2.3.3.1). Catalysed by citrate synthase: gltA (CTU_13270).
Step 2: Citrate <=> cis-Aconitate. Citrate <=> cis-Aconitate + H2O (R01325, EC 4.2.1.3). Catalysed by aconitate hydratase: acnA (CTU_23450); aconitate hydratase 2 / 2-methylisocitrate dehydratase: acnB (CTU_07550).
Step 3: cis-Aconitate <=> Isocitrate. Isocitrate <=> cis-Aconitate + H2O (R01900, EC 4.2.1.3). Catalysed by aconitate hydratase: acnA; aconitate hydratase 2 / 2-methylisocitrate dehydratase: acnB.
Step 4: Isocitrate <=> Glyoxylate. Isocitrate <=> Succinate + Glyoxylate (R00479, EC 4.1.3.1). Catalysed by isocitrate/methylisocitrate lyase: aceA (CTU_38030).
Step 5: Acetyl-CoA + Glyoxylate <=> (S)-Malate. (S)-Malate + CoA <=> Acetyl-CoA + H2O + Glyoxylate (R00472, EC 2.3.3.9). Catalysed by malate synthase: aceB (CTU_38040).
Step 6: (S)-Malate <=> Oxaloacetate. (S)-Malate + NAD+ <=> Oxaloacetate + NADH + H+ (R00342, EC 1.1.1.37). Catalysed by malate dehydrogenase: mdh (CTU_03560).

[Threonine biosynthesis, aspartate => homoserine => threonine (module M00018, complete in this genome)]
Step 1: L-Aspartate <=> 4-Phospho-L-aspartate. ATP + L-Aspartate <=> ADP + 4-Phospho-L-aspartate (R00480, EC 2.7.2.4). Catalysed by aspartate kinase: lysC (CTU_37900); bifunctional aspartokinase / homoserine dehydrogenase 1: thrA (CTU_06300); bifunctional aspartokinase / homoserine dehydrogenase 2: metL (CTU_01810).
Step 2: 4-Phospho-L-aspartate <=> L-Aspartate 4-semialdehyde. L-Aspartate 4-semialdehyde + Orthophosphate + NADP+ <=> 4-Phospho-L-aspartate + NADPH + H+ (R02291, EC 1.2.1.11). Catalysed by aspartate-semialdehyde dehydrogenase: asd (CTU_39420).
Step 3: L-Aspartate 4-semialdehyde <=> L-Homoserine. L-Homoserine + NAD+ <=> L-Aspartate 4-semialdehyde + NADH + H+ (R01773, EC 1.1.1.3). Catalysed by bifunctional aspartokinase / homoserine dehydrogenase 1: thrA; bifunctional aspartokinase / homoserine dehydrogenase 2: metL. Alternatively: L-Homoserine + NADP+ <=> L-Aspartate 4-semialdehyde + NADPH + H+ (R01775, EC 1.1.1.3). Catalysed by bifunctional aspartokinase / homoserine dehydrogenase 1: thrA; bifunctional aspartokinase / homoserine dehydrogenase 2: metL.
Step 4: L-Homoserine <=> O-Phospho-L-homoserine. ATP + L-Homoserine <=> ADP + O-Phospho-L-homoserine (R01771, EC 2.7.1.39). Catalysed by homoserine kinase: thrB (CTU_06310).
Step 5: O-Phospho-L-homoserine <=> L-Threonine. O-Phospho-L-homoserine + H2O <=> L-Threonine + Orthophosphate (R01466, EC 4.2.3.1). Catalysed by threonine synthase: thrC (CTU_06320).

[Lycopene biosynthesis, geranylgeranyl-PP => lycopene (module M00097, complete in this genome)]
Step 1: Geranylgeranyl diphosphate <=> Prephytoene diphosphate. 2 Geranylgeranyl diphosphate <=> Diphosphate + Prephytoene diphosphate (R02065, EC 2.5.1.32). Catalysed by 15-cis-phytoene synthase: crtB (CTU_35440).
Step 2: Prephytoene diphosphate <=> 15-cis-Phytoene. Prephytoene diphosphate <=> Diphosphate + 15-cis-Phytoene (R04218, EC 2.5.1.32). Catalysed by 15-cis-phytoene synthase: crtB.
Step 3: 15-cis-Phytoene <=> 15,9'-dicis-Phytofluene. Reaction R09653. No gene is listed for this step.
Step 4: 15,9'-dicis-Phytofluene <=> 9,15,9'-tricis-zeta-Carotene. Reaction R09654. No gene is listed for this step.
Step 5: 9,15,9'-tricis-zeta-Carotene <=> 9,9'-dicis-zeta-Carotene. Reaction R09655. No gene is listed for this step.
Step 6: 9,9'-dicis-zeta-Carotene <=> 7,9,9'-tricis-Neurosporene. Reaction R09656. No gene is listed for this step.
Step 7: 7,9,9'-tricis-Neurosporene <=> 7,9,7',9'-tetracis-Lycopene. Reaction R09658. No gene is listed for this step.
Step 8: 7,9,7',9'-tetracis-Lycopene <=> Lycopene. Reaction R07512. No gene is listed for this step.
Step 9: From the product of step 2: 15-cis-Phytoene <=> all-trans-Phytofluene. 15-cis-Phytoene + Acceptor <=> all-trans-Phytofluene + Reduced acceptor (R09692, EC 1.3.99.28, 1.3.99.29, 1.3.99.31). Catalysed by phytoene desaturase: crtI (CTU_35430).
Step 10: all-trans-Phytofluene <=> all-trans-zeta-Carotene. all-trans-Phytofluene + Acceptor <=> all-trans-zeta-Carotene + Reduced acceptor (R04787, EC 1.3.99.28, 1.3.99.29, 1.3.99.31). Catalysed by phytoene desaturase: crtI.
Step 11: all-trans-zeta-Carotene <=> all-trans-Neurosporene. all-trans-zeta-Carotene + Reduced acceptor + Oxygen <=> all-trans-Neurosporene + 2 H2O + Acceptor (R04798, EC 1.3.99.26, 1.3.99.28, 1.3.99.31). Catalysed by phytoene desaturase: crtI.
Step 12: all-trans-Neurosporene <=> Lycopene. all-trans-Neurosporene + Reduced acceptor + Oxygen <=> Lycopene + Acceptor + 2 H2O (R04800, EC 1.3.99.26, 1.3.99.31). Catalysed by phytoene desaturase: crtI.

[Trehalose biosynthesis, D-glucose-1P => trehalose (module M00565, complete in this genome)]
Step 1: D-Glucose 1-phosphate <=> ADP-glucose. ATP + D-Glucose 1-phosphate <=> Diphosphate + ADP-glucose (R00948, EC 2.7.7.27). Catalysed by glucose-1-phosphate adenylyltransferase: glgC (CTU_39390).
Step 2: ADP-glucose <=> Amylose. ADP-glucose + Amylose <=> ADP + Amylose (R02421, EC 2.4.1.21). Catalysed by starch synthase: glgA (CTU_39380).
Step 3: Amylose <=> Starch (R02110, EC 2.4.1.18). Catalysed by 1,4-alpha-glucan branching enzyme: glgB (CTU_39410).
Step 4: Starch <=> Maltodextrin. Starch + n H2O <=> (n+1) Maltodextrin (R11261, EC 3.2.1.68). Catalysed by isoamylase: glgX (Ctu_1p00970).
Step 5: Maltodextrin <=> 1-alpha-D-[(1->4)-alpha-D-Glucosyl](n-1)-alpha-D-glucopyranoside (R01824, EC 5.4.99.15). Catalysed by (1->4)-alpha-D-glucan 1-alpha-D-glucosylmutase: Ctu_1p00980.
Step 6: 1-alpha-D-[(1->4)-alpha-D-Glucosyl](n-1)-alpha-D-glucopyranoside <=> alpha,alpha-Trehalose. 1-alpha-D-[(1->4)-alpha-D-Glucosyl](n-1)-alpha-D-glucopyranoside + H2O <=> alpha,alpha-Trehalose + Maltodextrin (R11256, EC 3.2.1.141). Catalysed by maltooligosyltrehalose trehalohydrolase: treZ (Ctu_1p00990).

[Pantothenate biosynthesis, valine/L-aspartate => pantothenate (module M00119, complete in this genome)]
Step 1: L-Valine <=> 3-Methyl-2-oxobutanoic acid. Reaction R01214 (ilvE), as in step 5 of module M00019.
Step 2: 3-Methyl-2-oxobutanoic acid <=> 2-Dehydropantoate. 5,10-Methylenetetrahydrofolate + 3-Methyl-2-oxobutanoic acid + H2O <=> Tetrahydrofolate + 2-Dehydropantoate (R01226, EC 2.1.2.11). Catalysed by 3-methyl-2-oxobutanoate hydroxymethyltransferase: panB (CTU_07720).
Step 3: 2-Dehydropantoate <=> (R)-Pantoate. (R)-Pantoate + NADP+ <=> 2-Dehydropantoate + NADPH + H+ (R02472, EC 1.1.1.169). Catalysed by 2-dehydropantoate 2-reductase: panE (CTU_10010), CTU_23970.
Step 4: New starting compound: L-Aspartate <=> beta-Alanine. L-Aspartate <=> beta-Alanine + CO2 (R00489, EC 4.1.1.11). Catalysed by aspartate 1-decarboxylase: panD (CTU_07700).
Step 5: (R)-Pantoate + beta-Alanine <=> Pantothenate. ATP + (R)-Pantoate + beta-Alanine <=> AMP + Diphosphate + Pantothenate (R02473, EC 6.3.2.1). Catalysed by pantoate--beta-alanine ligase: panC (CTU_07710).

[Leucine biosynthesis, 2-oxoisovalerate => 2-oxoisocaproate (module M00432, complete in this genome)]
Step 1: 3-Methyl-2-oxobutanoic acid + Acetyl-CoA <=> alpha-Isopropylmalate. alpha-Isopropylmalate + CoA <=> Acetyl-CoA + 3-Methyl-2-oxobutanoic acid + H2O (R01213, EC 2.3.3.13). Catalysed by 2-isopropylmalate synthase: leuA (CTU_07070).
Step 2: alpha-Isopropylmalate <=> (2R,3S)-3-Isopropylmalate. alpha-Isopropylmalate <=> 2-Isopropylmaleate + H2O (R03968, EC 4.2.1.33). Catalysed by 3-isopropylmalate/(R)-2-methylmalate dehydratase large subunit: leuC (CTU_07050); 3-isopropylmalate/(R)-2-methylmalate dehydratase small subunit: leuD (CTU_07040). Then: (2R,3S)-3-Isopropylmalate <=> 2-Isopropylmaleate + H2O (R04001, EC 4.2.1.33). Catalysed by 3-isopropylmalate/(R)-2-methylmalate dehydratase large subunit: leuC; 3-isopropylmalate/(R)-2-methylmalate dehydratase small subunit: leuD.
Step 3: (2R,3S)-3-Isopropylmalate => 4-Methyl-2-oxopentanoate. (2R,3S)-3-Isopropylmalate + NAD+ <=> (2S)-2-Isopropyl-3-oxosuccinate + NADH + H+ (R04426, EC 1.1.1.85). Catalysed by 3-isopropylmalate dehydrogenase: leuB (CTU_07060). Then: 4-Methyl-2-oxopentanoate + CO2 <=> (2S)-2-Isopropyl-3-oxosuccinate (R01652). Non-enzymatic.

[Aerobactin biosynthesis, lysine => aerobactin (module M00918, complete in this genome)]
Step 1: L-Lysine <=> N6-Hydroxy-L-lysine. L-Lysine + Oxygen + NADPH + H+ <=> N6-Hydroxy-L-lysine + NADP+ + H2O (R00448, EC 1.14.13.59). Catalysed by lysine N6-hydroxylase: iucD (Ctu_1p01070).
Step 2: N6-Hydroxy-L-lysine <=> N6-Acetyl-N6-hydroxy-L-lysine. Acetyl-CoA + N6-Hydroxy-L-lysine <=> CoA + N6-Acetyl-N6-hydroxy-L-lysine (R03168, EC 2.3.1.102). Catalysed by acetyl CoA:N6-hydroxylysine acetyl transferase: iucB (Ctu_1p01050).
Step 3: N6-Acetyl-N6-hydroxy-L-lysine + Citrate <=> N2-Citryl-N6-acetyl-N6-hydroxy-L-lysine. Citrate + N6-Acetyl-N6-hydroxy-L-lysine + ATP <=> N2-Citryl-N6-acetyl-N6-hydroxy-L-lysine + AMP + Diphosphate (R10090, EC 6.3.2.38). Catalysed by N2-citryl-N6-acetyl-N6-hydroxylysine synthase: iucA (Ctu_1p01040).
Step 4: N2-Citryl-N6-acetyl-N6-hydroxy-L-lysine <=> Aerobactin. N2-Citryl-N6-acetyl-N6-hydroxy-L-lysine + N6-Acetyl-N6-hydroxy-L-lysine + ATP <=> Aerobactin + AMP + Diphosphate (R10091, EC 6.3.2.39). Catalysed by aerobactin synthase: iucC (Ctu_1p01060).

[Phenylalanine biosynthesis, chorismate => phenylpyruvate => phenylalanine (module M00024, complete in this genome)]
Step 1: Chorismate <=> Prephenate (R01715, EC 5.4.99.5). Catalysed by chorismate mutase / prephenate dehydratase: pheA (CTU_31870); chorismate mutase / prephenate dehydrogenase: tyrA (CTU_31890).
Step 2: Prephenate <=> Phenylpyruvate. Prephenate <=> Phenylpyruvate + H2O + CO2 (R01373, EC 4.2.1.51). Catalysed by chorismate mutase / prephenate dehydratase: pheA.
Step 3: Phenylpyruvate <=> L-Phenylalanine. L-Phenylalanine + 2-Oxoglutarate <=> Phenylpyruvate + L-Glutamate (R00694, EC 2.6.1.1, 2.6.1.57, 2.6.1.9). Catalysed by aspartate aminotransferase: aspC (CTU_15360); histidinol-phosphate aminotransferase: hisC; aromatic-amino-acid transaminase: tyrB (CTU_37610).

[C10-C20 isoprenoid biosynthesis, bacteria (module M00364, complete in this genome)]
Step 1: Dimethylallyl diphosphate + Isopentenyl diphosphate <=> Geranyl diphosphate. Dimethylallyl diphosphate + Isopentenyl diphosphate <=> Diphosphate + Geranyl diphosphate (R01658, EC 2.5.1.1). Catalysed by farnesyl diphosphate synthase: ispA (CTU_09970); geranylgeranyl diphosphate synthase, type II: crtE (CTU_35390).
Step 2: Geranyl diphosphate + Isopentenyl diphosphate <=> trans,trans-Farnesyl diphosphate. Geranyl diphosphate + Isopentenyl diphosphate <=> Diphosphate + trans,trans-Farnesyl diphosphate (R02003, EC 2.5.1.10). Catalysed by farnesyl diphosphate synthase: ispA; geranylgeranyl diphosphate synthase, type II: crtE.
Step 3: trans,trans-Farnesyl diphosphate + Isopentenyl diphosphate <=> Geranylgeranyl diphosphate. trans,trans-Farnesyl diphosphate + Isopentenyl diphosphate <=> Diphosphate + Geranylgeranyl diphosphate (R02061, EC 2.5.1.29). Catalysed by geranylgeranyl diphosphate synthase, type II: crtE.

[Cysteine biosynthesis, serine => cysteine (module M00021, complete in this genome)]
Step 1: L-Serine <=> O-Acetyl-L-serine. L-Serine + Acetyl-CoA <=> O-Acetyl-L-serine + CoA (R00586, EC 2.3.1.30). Catalysed by serine O-acetyltransferase: cysE (CTU_41160).
Step 2: O-Acetyl-L-serine + Hydrogen sulfide <=> L-Cysteine. O-Acetyl-L-serine + Hydrogen sulfide <=> L-Cysteine + Acetate (R00897, EC 2.5.1.47). Catalysed by cysteine synthase: CTU_10350, cysK (CTU_30110).
